Propanoate metabolism in Lactiplantibacillus plantarum
Subsystem of Lactobacillus plantarum strain Nizo2830 (Tjmoutinho/Lactobacillus), a genome-scale metabolic model of Lactiplantibacillus plantarum. It holds 8 reactions and 14 genes.
The model file names no subsystems; reactions are grouped by the subsystem or pathway that their identifiers have in BiGG, VMH, KEGG or MetaCyc, so a group may be only a fragment of its pathway.

1. (S)-2-Methyl-3-oxopropanoyl-CoA:pyruvate carboxyltransferase (rxn00678_c), EC 2.1.3.1
   Pyruvate + D-methylmalonyl-CoA <-> Oxaloacetate + Propionyl-CoA  (cytosol)
   Genes: 1590_._213_._peg_._992

2. Malonyl-CoA:pyruvate carboxytransferase (rxn00258_c), EC 2.1.3.1
   Pyruvate + Malonyl-CoA <-> Acetyl-CoA + Oxaloacetate  (cytosol)
   Genes: 1590_._213_._peg_._992

3. propanoyl-CoA:formate C-propanoyltransferase (rxn04794_c), EC 2.3.1.-, 2.3.1.54
   CoA + 2-Oxobutyrate <-> Formate + Propionyl-CoA  (cytosol)
   Genes: 1590_._213_._peg_._1079 or 1590_._213_._peg_._1773

4. propanoyl-CoA:phosphate propanoyltransferase (rxn00670_c), EC 2.3.1.-, 2.3.1.222, 2.3.1.8
   Phosphate + Propionyl-CoA <-> CoA + Propionyl phosphate  (cytosol)
   Genes: 1590_._213_._peg_._893

5. ATP:propanoate phosphotransferase (rxn00985_c), EC 2.7.2.1, 2.7.2.15
   ATP + Propionate <-> ADP + Propionyl phosphate  (cytosol)
   Genes: 1590_._213_._peg_._1309 or 1590_._213_._peg_._2292 or 1590_._213_._peg_._2853

6. 3-oxopropanoate:NADP+ oxidoreductase (CoA-malonylating) (rxn00532_c), EC 1.2.1.-, 1.2.1.18, 1.2.1.75
   NADP + CoA + 3-Oxopropanoate <-> NADPH + H+ + Malonyl-CoA  (cytosol)
   Genes: 1590_._213_._peg_._1101

7. Propane-1,3-diol:NAD+ 1-oxidoreductase (rxn01710_c), EC 1.1.1.1, 1.1.1.202
   NADH + H+ + Propanal <-> NAD + Optal  (cytosol)
   Genes: 1590_._213_._peg_._2533

8. 2-Hydroxybutyrate:NAD+ oxidoreductase (rxn00741_c), EC 1.1.1.27
   NAD + 2-Hydroxybutyrate <-> NADH + H+ + 2-Oxobutyrate  (cytosol)
   Genes: 1590_._213_._peg_._1217 or 1590_._213_._peg_._1572 or 1590_._213_._peg_._1728 or 1590_._213_._peg_._2895 or 1590_._213_._peg_._3023